# Sphingolipid metabolism - Cronobacter sakazakii Sp291
KEGG pathway csz00600
Organism: Cronobacter sakazakii Sp291 (Prokaryotes > Bacteria > Enterobacteria > Cronobacter)
Genes are placed on KEGG's reference pathway by orthology. The organism may not use every step.
Class: Metabolism > Lipid metabolism

[Reactions]
Digalactosylceramide => Galactosylceramide. Digalactosylceramide + H2O <=> Galactosylceramide + D-Galactose (R04019, EC 3.2.1.22). Catalysed by alpha-galactosidase: CSSP291_17810.
Lactosylceramide => Glucosylceramide. Lactosylceramide + H2O <=> Glucosylceramide + D-Galactose (R03355, EC 3.2.1.23). Catalysed by beta-galactosidase: lacZ (CSSP291_04390), lacZ (CSSP291_14215).
Gangliotriaosylceramide-II3 sulfate => Lactosylceramide sulfate. Gangliotriaosylceramide-II3 sulfate + H2O <=> Lactosylceramide sulfate + N-Acetyl-D-galactosamine (R12963, EC 3.2.1.52). Catalysed by hexosaminidase: CSSP291_12560.
Globoside => alpha-D-Galactosyl-(1->4)-beta-D-galactosyl-(1->4)-beta-D-glucosyl-(1<->1)-ceramide. alpha-D-Galactosyl-(1->4)-beta-D-galactosyl-(1->4)-beta-D-glucosyl-(1<->1)-ceramide + N-Acetyl-D-galactosamine <=> Globoside + H2O (R04184, EC 3.2.1.52). Catalysed by hexosaminidase: CSSP291_12560.
alpha-D-Galactosyl-(1->4)-beta-D-galactosyl-(1->4)-beta-D-glucosyl-(1<->1)-ceramide => Lactosylceramide. alpha-D-Galactosyl-(1->4)-beta-D-galactosyl-(1->4)-beta-D-glucosyl-(1<->1)-ceramide + H2O <=> D-Galactose + Lactosylceramide (R03618, EC 3.2.1.22). Catalysed by alpha-galactosidase: CSSP291_17810.
N-Acetyl-D-galactosaminyl-(N-acetylneuraminyl)-D-galactosyl-D-glucosylceramide => GM3. N-Acetyl-D-galactosaminyl-(N-acetylneuraminyl)-D-galactosyl-D-glucosylceramide + H2O <=> GM3 + N-Acetyl-D-galactosamine (R04586, EC 3.2.1.52). Catalysed by hexosaminidase: CSSP291_12560.
GA2 => Lactosylceramide. GA2 + H2O <=> Lactosylceramide + N-Acetyl-D-galactosamine (R03492, EC 3.2.1.52). Catalysed by hexosaminidase: CSSP291_12560.
